Citric Acid Cycle in an organism or community that the file does not name
Subsystem of SRR9274917.asm1 (Gibbons-Lab/2021_microbiome_course_data), a genome-scale metabolic model of an organism or community that the file does not name. It holds 13 reactions and 16 genes.
The model file names no subsystems; reactions are grouped by the subsystem or pathway that their identifiers have in BiGG, VMH, KEGG or MetaCyc, so a group may be only a fragment of its pathway.

reaction | equation | compartment | EC | gene rule | PMID
FRD | FADH2 + Fumarate -> FAD + Succinate | cytosol | 1.3.5.1 | k141_29_36 or (k141_29_35 and k141_29_36) | -
SUCOAS: Succinyl-CoA synthetase (ADP-forming) | ATP + CoA + Succinate <-> ADP + Phosphate + Succinyl-CoA | cytosol | 6.2.1.5 | k141_89_6 and k141_89_7 | -
FRD2: Fumarate reductase | Fumarate + Menaquinol 8 -> Menaquinone 8 + Succinate | cytosol | - | k141_29_36 or k141_58_42 or (k141_29_35 and k141_29_36) | -
FRD3: Fumarate reductase | 2-Demethylmenaquinol 8 + Fumarate -> 2-Demethylmenaquinone 8 + Succinate | cytosol | 1.3.99.1 | k141_29_36 or k141_58_42 or (k141_29_35 and k141_29_36) | -
FUM: Fumarase | Fumarate + H2O <-> L-Malate | cytosol | 4.2.1.2 | k141_95_64 | -
MDH: Malate dehydrogenase | L-Malate + NAD+ <-> H+ + NADH + Oxaloacetate | cytosol | 1.1.1.299, 1.1.1.37 | k141_110_68 or k141_4_24 | -
CS: Citrate synthase | Acetyl-CoA + H2O + Oxaloacetate -> Citrate + CoA + H+ | cytosol | 2.3.3.1, 2.3.3.16, 2.3.3.3 | k141_88_4 | -
ACONT: Aconitate hydratase | Citrate <-> Isocitrate | cytosol | 4.2.1.3 | k141_21_29 or k141_58_22 or (k141_21_29 and k141_21_30) | -
ACONTb: Aconitase (half-reaction B, Isocitrate hydro-lyase) | Cis-Aconitate + H2O <-> Isocitrate | cytosol | 4.2.1.3 | k141_21_29 or k141_58_22 | -
ICDHyr: Isocitrate dehydrogenase (NADP) | Isocitrate + NADP+ <-> 2-Oxoglutarate + CO2 + NADPH | cytosol | 1.1.1.42 | k141_115_56 or k141_59_23 | -
AKGDH: 2-Oxogluterate dehydrogenase | 2-Oxoglutarate + CoA + NAD+ -> CO2 + NADH + Succinyl-CoA | cytosol | 1.2.1.52, 1.2.4.2, 1.8.1.4, 2.3.1.61 | k141_32_25 or k141_39_13 | -
ACONTa: Aconitase (half-reaction A, Citrate hydro-lyase) | Citrate <-> Cis-Aconitate + H2O | cytosol | 4.2.1.3 | k141_21_29 or k141_58_22 | -
SUCD1: Succinate dehydrogenase | FADH2 + Fumarate -> FAD + Succinate | cytosol | 1.3.5.1 | k141_29_36 or (k141_29_35 and k141_29_36) | -